Lactobacillus parabuchneri strain FAM21838 (Tjmoutinho/Lactobacillus): Streptomycin biosynthesis
Organism: Lentilactobacillus parabuchneri
4 reactions and 5 genes.
The model file names no subsystems; reactions are grouped by the subsystem or pathway that their identifiers have in BiGG, VMH, KEGG or MetaCyc, so a group may be only a fragment of its pathway.

- dTDPglucose -> H2O + dTDP-4-oxo-6-deoxy-D-glucose in the cytosol. dTDPglucose 4,6-hydro-lyase (EC 4.2.1.46), encoded by 152331_._18_._peg_._213.
- H2O + Inositol 3-phosphate -> Phosphate + L-Inositol in the cytosol. 1D-myo-Inositol 3-phosphate phosphohydrolase (EC 3.1.3.25), encoded by 152331_._18_._peg_._124.
- ATP + Streptomycin <-> ADP + Streptomycin 6-phosphate in the cytosol. ATP:streptomycin 6-phosphotransferase (EC 2.7.1.72), encoded by 152331_._18_._peg_._1524 or 152331_._18_._peg_._1930.
- ATP + D-Glucose <-> ADP + H+ + D-glucose-6-phosphate in the cytosol. ATP:D-glucose 6-phosphotransferase (EC 2.7.1.1, 2.7.1.2), encoded by 152331_._18_._peg_._2081.

Genes: 152331_._18_._peg_._213, 152331_._18_._peg_._124, 152331_._18_._peg_._1524, 152331_._18_._peg_._1930, 152331_._18_._peg_._2081